AGORA2 Helicobacter pylori v225d: ROS detoxification
Organism: Helicobacter pylori v225d
3 reactions and 7 genes.
Reactions are grouped by the subsystem they have in other AGORA2 strains.

1. Superoxide Dismutase, EC 1.15.1.1
   2 H+ + 2 superoxide -> Hydrogen peroxide + O2  (cytoplasm)
   Genes: HPV225_RS05035

2. hydrogen peroxide reductase (thioredoxin), EC 1.11.1.7
   Hydrogen peroxide + Reduced thioredoxin -> 2 H2O + Oxidized thioredoxin  (cytoplasm)
   Genes: HPV225_RS07285 or HPV225_RS03955

3. Hydrogen-Peroxide:Hydrogen-Peroxide Oxidoreductase Ec:1.11.1.6
   2 Hydrogen peroxide -> 2 H2O + O2  (cytoplasm)
   Genes: HPV225_RS02260 or HPV225_RS04210 or WP_000247364.1 or WP_000719536.1 or WP_000719536.1 or HPV225_RS04210 or WP_000247364.1 or HPV225_RS02260